Lactobacillus paracasei subsp. tolerans Lpl7 (Tjmoutinho/Lactobacillus): Glycolysis / Gluconeogenesis
Organism: Lacticaseibacillus paracasei subsp. tolerans Lpl7
23 reactions and 36 genes.
The model file names no subsystems; reactions are grouped by the subsystem or pathway that their identifiers have in BiGG, VMH, KEGG or MetaCyc, so a group may be only a fragment of its pathway.

- ATP + Oxaloacetate -> ADP + CO2 + Phosphoenolpyruvate in the cytosol. ATP:oxaloacetate carboxy-lyase (transphosphorylating;phosphoenolpyruvate-forming) (EC 4.1.1.49), encoded by 1256230_._3_._peg_._2609.
- Oxaloacetate + ITP <-> CO2 + Phosphoenolpyruvate + IDP in the cytosol. ITP:oxaloacetate carboxy-lyase (adding ITP; phosphoenolpyruvate-forming) (EC 4.1.1.32), encoded by 1256230_._3_._peg_._343.
- ATP + Pyruvate <-> ADP + Phosphoenolpyruvate + H+ in the cytosol. ATP:pyruvate 2-O-phosphotransferase (EC 2.7.1.40), encoded by 1256230_._3_._peg_._62.
- 2-Phospho-D-glycerate <-> H2O + Phosphoenolpyruvate in the cytosol. 2-phospho-D-glycerate hydro-lyase (phosphoenolpyruvate-forming) (EC 4.2.1.11), encoded by 1256230_._3_._peg_._2063 or 1256230_._3_._peg_._790.
- H2O + Salicin-6P -> beta-D-Glucose 6-phosphate + Saligenin in the cytosol. Salicin 6-phosphate glucohydrolase (EC 3.2.1.86), encoded by (1256230_._3_._peg_._1307 or 1256230_._3_._peg_._1883 or 1256230_._3_._peg_._2621 or 1256230_._3_._peg_._2622 or 1256230_._3_._peg_._491) or (1256230_._3_._peg_._1307 or 1256230_._3_._peg_._1883 or 1256230_._3_._peg_._2621 or 1256230_._3_._peg_._2622 or 1256230_._3_._peg_._491).
- beta-D-Glucose 6-phosphate <-> D-fructose-6-phosphate in the cytosol. beta-D-Glucose 6-phosphate ketol-isomerase (EC 5.3.1.9), encoded by 1256230_._3_._peg_._2647.
- ATP + beta-D-Glucose <-> ADP + H+ + beta-D-Glucose 6-phosphate in the cytosol. ATP:beta-D-glucose 6-phosphotransferase (EC 2.7.1.1, 2.7.1.2), encoded by 1256230_._3_._peg_._375.
- D-glucose-6-phosphate <-> beta-D-Glucose 6-phosphate in the cytosol. alpha-D-Glucose 6-phosphate ketol-isomerase (EC 5.1.3.15, 5.3.1.9), encoded by 1256230_._3_._peg_._2647.
- NAD + Phosphate + Glyceraldehyde3-phosphate <-> NADH + H+ + 1,3-Bisphospho-D-glycerate in the cytosol. D-Glyceraldehyde-3-phosphate:NAD+ oxidoreductase(phosphorylating) (EC 1.2.1.12, 1.2.1.59), encoded by 1256230_._3_._peg_._787 or 1256230_._3_._peg_._99.
- ATP + 3-Phosphoglycerate <-> ADP + 1,3-Bisphospho-D-glycerate in the cytosol. ATP:3-phospho-D-glycerate 1-phosphotransferase (EC 2.7.2.3), encoded by 1256230_._3_._peg_._788.
- H+ + 1,3-Bisphospho-D-glycerate <-> DPG in the cytosol. 3-phospho-D-glycerate 1,2-phosphomutase (EC 5.4.2.1, 5.4.2.4), encoded by 1256230_._3_._peg_._770.
- Oxaloacetate + GTP -> CO2 + GDP + Phosphoenolpyruvate in the cytosol. GTP:oxaloacetate carboxy-lyase (adding GTP;phosphoenolpyruvate-forming) (EC 4.1.1.32), encoded by 1256230_._3_._peg_._343.
- NAD + L-Lactate <-> NADH + Pyruvate + H+ in the cytosol. (S)-Lactate:NAD+ oxidoreductase (EC 1.1.1.27), encoded by (1256230_._3_._peg_._1413 or 1256230_._3_._peg_._1468 or 1256230_._3_._peg_._17 or 1256230_._3_._peg_._2468) or (1256230_._3_._peg_._1413 or 1256230_._3_._peg_._1468 or 1256230_._3_._peg_._17 or 1256230_._3_._peg_._2468).
- Pyruvate + TPP + H+ -> CO2 + 2-Hydroxyethyl-ThPP in the cytosol. pyruvate:thiamin diphosphate acetaldehydetransferase (decarboxylating) (EC 1.2.4.1, 2.2.1.6, 4.1.1.1), encoded by 1256230_._3_._peg_._2809 or (1256230_._3_._peg_._13 and 1256230_._3_._peg_._14).
- Lipoamide + 2-Hydroxyethyl-ThPP <-> TPP + S-Acetyldihydrolipoamide in the cytosol. 2-(alpha-Hydroxyethyl)thiamine diphosphate:lipoamide (EC 1.2.4.1), encoded by 1256230_._3_._peg_._13 and 1256230_._3_._peg_._14.
- Acetyl-CoA + Dihydrolipoamide <-> CoA + S-Acetyldihydrolipoamide in the cytosol. acetyl-CoA:enzyme N6-(dihydrolipoyl)lysine S-acetyltransferase (EC 2.3.1.12), encoded by 1256230_._3_._peg_._15.
- Glyceraldehyde3-phosphate <-> Glycerone-phosphate in the cytosol. D-glyceraldehyde-3-phosphate aldose-ketose-isomerase (EC 5.3.1.1), encoded by 1256230_._3_._peg_._789.
- 2 H+ + 2 Glucose-1-phosphate <-> D-Glucose + alpha-D-glucose-1,6-biphosphate in the cytosol. D-Glucose-1-phosphate:D-glucose-1-phosphate 6-phosphotransferase (EC 2.7.1.41), encoded by 1256230_._3_._peg_._1851 or 1256230_._3_._peg_._2664 or 1256230_._3_._peg_._2863 or 1256230_._3_._peg_._2864.
- D-Glucose <-> beta-D-Glucose in the cytosol. D-glucose 1-epimerase (EC 5.1.3.3), encoded by 1256230_._3_._peg_._1727 or 1256230_._3_._peg_._503.
- H2O + Arbutin-6P -> Quinol + beta-D-Glucose 6-phosphate in the cytosol. Arbutin 6-phosphate glucohydrolase (EC 3.2.1.86), encoded by (1256230_._3_._peg_._1307 or 1256230_._3_._peg_._1883 or 1256230_._3_._peg_._2621 or 1256230_._3_._peg_._2622 or 1256230_._3_._peg_._491) or (1256230_._3_._peg_._1307 or 1256230_._3_._peg_._1883 or 1256230_._3_._peg_._2621 or 1256230_._3_._peg_._2622 or 1256230_._3_._peg_._491).
- 2-Phospho-D-glycerate <-> 3-Phosphoglycerate in the cytosol. 2-Phospho-D-glycerate 2,3-phosphomutase (EC 5.4.2.1, 5.4.2.11, 5.4.2.12), encoded by 1256230_._3_._peg_._1103 or 1256230_._3_._peg_._1810.
- NAD + Ethanol <-> NADH + H+ + Acetaldehyde in the cytosol. Ethanol:NAD+ oxidoreductase (EC 1.1.1.1, 1.1.1.71), encoded by (1256230_._3_._peg_._1342 or 1256230_._3_._peg_._1544) or (1256230_._3_._peg_._1342 or 1256230_._3_._peg_._1544).
- Glucose-1-phosphate <-> D-glucose-6-phosphate in the cytosol. alpha-D-Glucose 1-phosphate 1,6-phosphomutase (EC 5.4.2.2, 5.4.2.5), encoded by 1256230_._3_._peg_._803.

Genes: 1256230_._3_._peg_._2609, 1256230_._3_._peg_._13, 1256230_._3_._peg_._14, 1256230_._3_._peg_._343, 1256230_._3_._peg_._62, 1256230_._3_._peg_._1307, 1256230_._3_._peg_._1883, 1256230_._3_._peg_._2621, 1256230_._3_._peg_._2622, 1256230_._3_._peg_._491, 1256230_._3_._peg_._787, 1256230_._3_._peg_._99, 1256230_._3_._peg_._2647, 1256230_._3_._peg_._1413, 1256230_._3_._peg_._1468, 1256230_._3_._peg_._17, 1256230_._3_._peg_._2468, 1256230_._3_._peg_._789, 1256230_._3_._peg_._15, 1256230_._3_._peg_._375, 1256230_._3_._peg_._1851, 1256230_._3_._peg_._2664, 1256230_._3_._peg_._2863, 1256230_._3_._peg_._2864, 1256230_._3_._peg_._788, 1256230_._3_._peg_._1103, 1256230_._3_._peg_._1810, 1256230_._3_._peg_._1342, 1256230_._3_._peg_._1544, 1256230_._3_._peg_._2809, 1256230_._3_._peg_._2063, 1256230_._3_._peg_._790, 1256230_._3_._peg_._770, 1256230_._3_._peg_._803, 1256230_._3_._peg_._1727, 1256230_._3_._peg_._503